Pathway: Aminoacyl-tRNA biosynthesis - Mesorhizobium sp. NBSH29
KEGG pathway mesn00970
Organism: Mesorhizobium sp. NBSH29
Derived from the reference map by orthology, which does not show that the pathway is active here.
Only part of this genome's gene assignments is listed here.
Class: Genetic Information Processing > Translation

## Reactions
* L-Asparaginyl-tRNA(Asn) => L-Aspartyl-tRNA(Asn). L-Asparaginyl-tRNA(Asn) + L-Glutamate + Orthophosphate + ADP <=> L-Aspartyl-tRNA(Asn) + L-Glutamine + ATP + H2O (R04212, EC 6.3.5.6). Catalysed by aspartyl-tRNA(Asn)/glutamyl-tRNA(Gln) amidotransferase subunit B: gatB (GA830_14745).
* Glutaminyl-tRNA => L-Glutamyl-tRNA(Gln). Glutaminyl-tRNA + L-Glutamate + Orthophosphate + ADP <=> L-Glutamyl-tRNA(Gln) + L-Glutamine + ATP + H2O (R03905, EC 6.3.5.7). Catalysed by aspartyl-tRNA(Asn)/glutamyl-tRNA(Gln) amidotransferase subunit B: gatB.
* L-Proline => L-Prolyl-tRNA(Pro). ATP + L-Proline + tRNA(Pro) <=> AMP + Diphosphate + L-Prolyl-tRNA(Pro) (R03661, EC 6.1.1.15). Catalysed by prolyl-tRNA synthetase: GA830_12535.
* L-Tryptophan => L-Tryptophanyl-tRNA(Trp). ATP + L-Tryptophan + tRNA(Trp) <=> AMP + Diphosphate + L-Tryptophanyl-tRNA(Trp) (R03664, EC 6.1.1.2). Catalysed by tryptophanyl-tRNA synthetase: trpS (GA830_05790).
